# Mismatch repair - Haemophilus influenzae 723
KEGG pathway hix03430
Organism: Haemophilus influenzae 723 (Prokaryotes > Bacteria > other Gammaproteobacteria > Haemophilus)
The steps and any description are KEGG's general ones. This genome's genes are matched to them by orthology.
Class: Genetic Information Processing > Replication and repair

DNA mismatch repair (MMR) is a highly conserved biological pathway that plays a key role in maintaining genomic stability. MMR corrects DNA mismatches generated during DNA replication, thereby preventing mutations from becoming permanent in dividing cells. MMR also suppresses homologous recombination and was recently shown to play a role in DNA damage signaling. Defects in MMR are associated with genome-wide instability, predisposition to certain types of cancer including HNPCC, resistance to certain chemotherapeutic agents, and abnormalities in meiosis and sterility in mammalian systems. The Escherichia coli MMR pathway has been extensively studied and is well characterized. In E. coli, the mismatch-activated MutS-MutL-ATP complex licenses MutH to incise the nearest unmethylated GATC sequence. UvrD and an exonuclease generate a gap. This gap is filled by pol III and DNA ligase. The GATC sites are then methylated by Dam. Several human MMR proteins have been identified based on their homology to E. coli MMR proteins. These include human homologs of MutS and MutL. Although E. coli MutS and MutL proteins are homodimers, human MutS and MutL homologs are heterodimers. The role of hemimethylated dGATC sites as a signal for strand discrimination is not conserved from E. coli to human. Human MMR is presumed to be nick-directed in vivo, and is thought to discriminate daughter and template strands using a strand-specific nick.

## Genes
* mutS (NTHI723_00996): DNA mismatch repair protein mutS [K03555]
* mutL (NTHI723_01648): DNA mismatch repair protein mutL [K03572]
* mutH (NTHI723_01284): Methyl-directed mismatch repair protein [K03573]
* uvrD (NTHI723_00459): DNA helicase II [K03657; EC 5.6.2.4]
* sbcB (NTHI723_00200): Exodeoxyribonuclease I [K01141; EC 3.1.11.1]
* xseA (NTHI723_01290): Exodeoxyribonuclease 7 large subunit [K03601; EC 3.1.11.6]
* xseB (NTHI723_00119): Exodeoxyribonuclease 7 small subunit [K03602; EC 3.1.11.6]
* recJ (NTHI723_00433): Single-stranded-DNA-specific exonuclease recJ [K07462; EC 3.1.-.-]
* ssb_1 (NTHI723_01449): Helix-destabilizing protein [K03111]
* ssb_2 (NTHI723_01825): Helix-destabilizing protein [K03111]
* dnaE (NTHI723_00922): DNA polymerase III subunit alpha [K02337; EC 2.7.7.7]
* dnaN (NTHI723_00622): DNA polymerase III subunit beta [K02338; EC 2.7.7.7]
* dnaX (NTHI723_00333): DNA polymerase III subunit tau [K02343; EC 2.7.7.7]
* holA (NTHI723_00693): DNA polymerase III subunit delta [K02340; EC 2.7.7.7]
* holB (NTHI723_01233): DNA polymerase III subunit delta' [K02341; EC 2.7.7.7]
* dnaQ (NTHI723_01566): DNA polymerase III subunit epsilon [K02342; EC 2.7.7.7]
* holC (NTHI723_00179): DNA polymerase III subunit chi [K02339; EC 2.7.7.7]
* holD (NTHI723_01706): DNA polymerase III subunit psi [K02344; EC 2.7.7.7]
* ligA_2 (NTHI723_00539): DNA ligase [K01972; EC 6.5.1.2]
* dam (NTHI723_01495): DNA adenine methylase [K06223; EC 2.1.1.72]
